Organism: Homo sapiens

Associated metabolites
TG(20:1(11Z)/14:0/18:4(6Z,9Z,12Z,15Z)); TG(20:1(11Z)/14:0/20:4(8Z,11Z,14Z,17Z)); TG(20:1(11Z)/14:0/20:5(5Z,8Z,11Z,14Z,17Z)); TG(20:1(11Z)/14:0/22:5(7Z,10Z,13Z,16Z,19Z)); TG(20:1(11Z)/14:0/22:6(4Z,7Z,10Z,13Z,16Z,19Z)); TG(20:1(11Z)/14:0/O-18:0); TG(20:1(11Z)/15:0/20:1(11Z)); TG(20:1(11Z)/15:0/20:3(5Z,8Z,11Z)); TG(20:1(11Z)/15:0/22:1(13Z)); TG(20:1(11Z)/15:0/24:1(15Z)); TG(20:1(11Z)/15:0/18:2(9Z,12Z)); TG(20:1(11Z)/15:0/18:3(6Z,9Z,12Z)); TG(20:1(11Z)/15:0/20:2n6); TG(20:1(11Z)/15:0/20:3n6); TG(20:1(11Z)/15:0/20:4(5Z,8Z,11Z,14Z)); TG(20:1(11Z)/15:0/22:2(13Z,16Z)); TG(20:1(11Z)/15:0/22:4(7Z,10Z,13Z,16Z)); TG(20:1(11Z)/15:0/22:5(4Z,7Z,10Z,13Z,16Z)); TG(20:1(11Z)/15:0/18:3(9Z,12Z,15Z)); TG(20:1(11Z)/15:0/18:4(6Z,9Z,12Z,15Z)); TG(20:1(11Z)/15:0/20:4(8Z,11Z,14Z,17Z)); TG(20:1(11Z)/15:0/20:5(5Z,8Z,11Z,14Z,17Z)); TG(20:1(11Z)/15:0/22:5(7Z,10Z,13Z,16Z,19Z)); TG(20:1(11Z)/15:0/22:6(4Z,7Z,10Z,13Z,16Z,19Z)); TG(20:1(11Z)/15:0/O-18:0); TG(20:1(11Z)/16:0/20:1(11Z)); TG(20:1(11Z)/16:0/20:3(5Z,8Z,11Z)); TG(20:1(11Z)/16:0/22:1(13Z)); TG(20:1(11Z)/16:0/24:1(15Z)); TG(20:1(11Z)/16:0/18:2(9Z,12Z)); TG(20:1(11Z)/16:0/18:3(6Z,9Z,12Z)); TG(20:1(11Z)/16:0/20:2n6); TG(20:1(11Z)/16:0/20:3n6); TG(20:1(11Z)/16:0/20:4(5Z,8Z,11Z,14Z)); TG(20:1(11Z)/16:0/22:2(13Z,16Z)); TG(20:1(11Z)/16:0/22:4(7Z,10Z,13Z,16Z)); TG(20:1(11Z)/16:0/22:5(4Z,7Z,10Z,13Z,16Z)); TG(20:1(11Z)/16:0/18:3(9Z,12Z,15Z)); TG(20:1(11Z)/16:0/18:4(6Z,9Z,12Z,15Z)); TG(20:1(11Z)/16:0/20:4(8Z,11Z,14Z,17Z)); TG(20:1(11Z)/16:0/20:5(5Z,8Z,11Z,14Z,17Z)); TG(20:1(11Z)/16:0/22:5(7Z,10Z,13Z,16Z,19Z)); TG(20:1(11Z)/16:0/22:6(4Z,7Z,10Z,13Z,16Z,19Z)); TG(20:1(11Z)/16:0/O-18:0); TG(20:1(11Z)/18:0/20:1(11Z)); TG(20:1(11Z)/18:0/20:3(5Z,8Z,11Z)); TG(20:1(11Z)/18:0/22:1(13Z)); TG(20:1(11Z)/18:0/24:1(15Z)); TG(20:1(11Z)/18:0/18:2(9Z,12Z)); TG(20:1(11Z)/18:0/18:3(6Z,9Z,12Z)); TG(20:1(11Z)/18:0/20:2n6); TG(20:1(11Z)/18:0/20:3n6); TG(20:1(11Z)/18:0/20:4(5Z,8Z,11Z,14Z)); TG(20:1(11Z)/18:0/22:2(13Z,16Z)); TG(20:1(11Z)/18:0/22:4(7Z,10Z,13Z,16Z)); TG(20:1(11Z)/18:0/22:5(4Z,7Z,10Z,13Z,16Z)); TG(20:1(11Z)/18:0/18:3(9Z,12Z,15Z)); TG(20:1(11Z)/18:0/18:4(6Z,9Z,12Z,15Z)); TG(20:1(11Z)/18:0/20:4(8Z,11Z,14Z,17Z)); TG(20:1(11Z)/18:0/20:5(5Z,8Z,11Z,14Z,17Z)); TG(20:1(11Z)/18:0/22:5(7Z,10Z,13Z,16Z,19Z)); TG(20:1(11Z)/18:0/22:6(4Z,7Z,10Z,13Z,16Z,19Z)); TG(20:1(11Z)/18:0/O-18:0); TG(20:1(11Z)/20:0/20:1(11Z)); TG(20:1(11Z)/20:0/20:3(5Z,8Z,11Z)); TG(20:1(11Z)/20:0/22:1(13Z)); TG(20:1(11Z)/20:0/24:1(15Z)); TG(20:1(11Z)/20:0/18:2(9Z,12Z)); TG(20:1(11Z)/20:0/18:3(6Z,9Z,12Z)); TG(20:1(11Z)/20:0/20:2n6); TG(20:1(11Z)/20:0/20:3n6); TG(20:1(11Z)/20:0/20:4(5Z,8Z,11Z,14Z)); TG(20:1(11Z)/20:0/22:2(13Z,16Z)); TG(20:1(11Z)/20:0/22:4(7Z,10Z,13Z,16Z)); TG(20:1(11Z)/20:0/22:5(4Z,7Z,10Z,13Z,16Z)); TG(20:1(11Z)/20:0/18:3(9Z,12Z,15Z)); TG(20:1(11Z)/20:0/18:4(6Z,9Z,12Z,15Z)); TG(20:1(11Z)/20:0/20:4(8Z,11Z,14Z,17Z)); TG(20:1(11Z)/20:0/20:5(5Z,8Z,11Z,14Z,17Z)); TG(20:1(11Z)/20:0/22:5(7Z,10Z,13Z,16Z,19Z)); TG(20:1(11Z)/20:0/22:6(4Z,7Z,10Z,13Z,16Z,19Z)); TG(20:1(11Z)/20:0/O-18:0); TG(20:1(11Z)/22:0/20:1(11Z)); TG(20:1(11Z)/22:0/20:3(5Z,8Z,11Z)); TG(20:1(11Z)/22:0/22:1(13Z)); TG(20:1(11Z)/22:0/24:1(15Z)); TG(20:1(11Z)/22:0/18:2(9Z,12Z)); TG(20:1(11Z)/22:0/18:3(6Z,9Z,12Z)); TG(20:1(11Z)/22:0/20:2n6); TG(20:1(11Z)/22:0/20:3n6); TG(20:1(11Z)/22:0/20:4(5Z,8Z,11Z,14Z)); TG(20:1(11Z)/22:0/22:2(13Z,16Z)); TG(20:1(11Z)/22:0/22:4(7Z,10Z,13Z,16Z)); TG(20:1(11Z)/22:0/22:5(4Z,7Z,10Z,13Z,16Z)); TG(20:1(11Z)/22:0/18:3(9Z,12Z,15Z)); TG(20:1(11Z)/22:0/18:4(6Z,9Z,12Z,15Z)); TG(20:1(11Z)/22:0/20:4(8Z,11Z,14Z,17Z)); TG(20:1(11Z)/22:0/20:5(5Z,8Z,11Z,14Z,17Z)); TG(20:1(11Z)/22:0/22:5(7Z,10Z,13Z,16Z,19Z)); TG(20:1(11Z)/22:0/22:6(4Z,7Z,10Z,13Z,16Z,19Z)); TG(20:1(11Z)/22:0/O-18:0); TG(20:1(11Z)/24:0/20:1(11Z)); TG(20:1(11Z)/24:0/20:3(5Z,8Z,11Z)); TG(20:1(11Z)/24:0/22:1(13Z)); TG(20:1(11Z)/24:0/24:1(15Z)); TG(20:1(11Z)/24:0/18:2(9Z,12Z)); TG(20:1(11Z)/24:0/18:3(6Z,9Z,12Z)); TG(20:1(11Z)/24:0/20:2n6); TG(20:1(11Z)/24:0/20:3n6); TG(20:1(11Z)/24:0/20:4(5Z,8Z,11Z,14Z)); TG(20:1(11Z)/24:0/22:2(13Z,16Z)); TG(20:1(11Z)/24:0/22:4(7Z,10Z,13Z,16Z)); TG(20:1(11Z)/24:0/22:5(4Z,7Z,10Z,13Z,16Z)); TG(20:1(11Z)/24:0/18:3(9Z,12Z,15Z)); TG(20:1(11Z)/24:0/18:4(6Z,9Z,12Z,15Z)); TG(20:1(11Z)/24:0/20:4(8Z,11Z,14Z,17Z)); TG(20:1(11Z)/24:0/20:5(5Z,8Z,11Z,14Z,17Z)); TG(20:1(11Z)/24:0/22:5(7Z,10Z,13Z,16Z,19Z)); TG(20:1(11Z)/24:0/22:6(4Z,7Z,10Z,13Z,16Z,19Z)); TG(20:1(11Z)/24:0/O-18:0); TG(20:1(11Z)/14:1(9Z)/20:1(11Z)); TG(20:1(11Z)/14:1(9Z)/20:3(5Z,8Z,11Z)); TG(20:1(11Z)/14:1(9Z)/22:1(13Z)); TG(20:1(11Z)/14:1(9Z)/24:1(15Z)); TG(20:1(11Z)/14:1(9Z)/18:2(9Z,12Z)); TG(20:1(11Z)/14:1(9Z)/18:3(6Z,9Z,12Z)); TG(20:1(11Z)/14:1(9Z)/20:2n6); TG(20:1(11Z)/14:1(9Z)/20:3n6); TG(20:1(11Z)/14:1(9Z)/20:4(5Z,8Z,11Z,14Z)); TG(20:1(11Z)/14:1(9Z)/22:2(13Z,16Z)); TG(20:1(11Z)/14:1(9Z)/22:4(7Z,10Z,13Z,16Z)); TG(20:1(11Z)/14:1(9Z)/22:5(4Z,7Z,10Z,13Z,16Z)); TG(20:1(11Z)/14:1(9Z)/18:3(9Z,12Z,15Z)); TG(20:1(11Z)/14:1(9Z)/18:4(6Z,9Z,12Z,15Z)); TG(20:1(11Z)/14:1(9Z)/20:4(8Z,11Z,14Z,17Z)); TG(20:1(11Z)/14:1(9Z)/20:5(5Z,8Z,11Z,14Z,17Z)); TG(20:1(11Z)/14:1(9Z)/22:5(7Z,10Z,13Z,16Z,19Z)); TG(20:1(11Z)/14:1(9Z)/22:6(4Z,7Z,10Z,13Z,16Z,19Z)); TG(20:1(11Z)/14:1(9Z)/O-18:0); TG(20:1(11Z)/16:1(9Z)/20:1(11Z)); TG(20:1(11Z)/16:1(9Z)/20:3(5Z,8Z,11Z)); TG(20:1(11Z)/16:1(9Z)/22:1(13Z)); TG(20:1(11Z)/16:1(9Z)/24:1(15Z)); TG(20:1(11Z)/16:1(9Z)/18:2(9Z,12Z)); TG(20:1(11Z)/16:1(9Z)/18:3(6Z,9Z,12Z)); TG(20:1(11Z)/16:1(9Z)/20:2n6); TG(20:1(11Z)/16:1(9Z)/20:3n6); TG(20:1(11Z)/16:1(9Z)/20:4(5Z,8Z,11Z,14Z)); TG(20:1(11Z)/16:1(9Z)/22:2(13Z,16Z)); TG(20:1(11Z)/16:1(9Z)/22:4(7Z,10Z,13Z,16Z)); TG(20:1(11Z)/16:1(9Z)/22:5(4Z,7Z,10Z,13Z,16Z)); TG(20:1(11Z)/16:1(9Z)/18:3(9Z,12Z,15Z)); TG(20:1(11Z)/16:1(9Z)/18:4(6Z,9Z,12Z,15Z)); TG(20:1(11Z)/16:1(9Z)/20:4(8Z,11Z,14Z,17Z)); TG(20:1(11Z)/16:1(9Z)/20:5(5Z,8Z,11Z,14Z,17Z)); TG(20:1(11Z)/16:1(9Z)/22:5(7Z,10Z,13Z,16Z,19Z)); TG(20:1(11Z)/16:1(9Z)/22:6(4Z,7Z,10Z,13Z,16Z,19Z)); TG(20:1(11Z)/16:1(9Z)/O-18:0); TG(20:1(11Z)/18:1(11Z)/20:1(11Z)); TG(20:1(11Z)/18:1(11Z)/20:3(5Z,8Z,11Z)); TG(20:1(11Z)/18:1(11Z)/22:1(13Z)); TG(20:1(11Z)/18:1(11Z)/24:1(15Z)); TG(20:1(11Z)/18:1(11Z)/18:2(9Z,12Z)); TG(20:1(11Z)/18:1(11Z)/18:3(6Z,9Z,12Z)); TG(20:1(11Z)/18:1(11Z)/20:2n6); TG(20:1(11Z)/18:1(11Z)/20:3n6); TG(20:1(11Z)/18:1(11Z)/20:4(5Z,8Z,11Z,14Z)); TG(20:1(11Z)/18:1(11Z)/22:2(13Z,16Z)); TG(20:1(11Z)/18:1(11Z)/22:4(7Z,10Z,13Z,16Z)); TG(20:1(11Z)/18:1(11Z)/22:5(4Z,7Z,10Z,13Z,16Z)); TG(20:1(11Z)/18:1(11Z)/18:3(9Z,12Z,15Z)); TG(20:1(11Z)/18:1(11Z)/18:4(6Z,9Z,12Z,15Z)); TG(20:1(11Z)/18:1(11Z)/20:4(8Z,11Z,14Z,17Z)); TG(20:1(11Z)/18:1(11Z)/20:5(5Z,8Z,11Z,14Z,17Z)); TG(20:1(11Z)/18:1(11Z)/22:5(7Z,10Z,13Z,16Z,19Z)); TG(20:1(11Z)/18:1(11Z)/22:6(4Z,7Z,10Z,13Z,16Z,19Z)); TG(20:1(11Z)/18:1(11Z)/O-18:0); TG(20:1(11Z)/18:1(9Z)/20:1(11Z)); TG(20:1(11Z)/18:1(9Z)/20:3(5Z,8Z,11Z)); TG(20:1(11Z)/18:1(9Z)/22:1(13Z)); TG(20:1(11Z)/18:1(9Z)/24:1(15Z)); TG(20:1(11Z)/18:1(9Z)/18:2(9Z,12Z)); TG(20:1(11Z)/18:1(9Z)/18:3(6Z,9Z,12Z)); TG(20:1(11Z)/18:1(9Z)/20:2n6); TG(20:1(11Z)/18:1(9Z)/20:3n6); TG(20:1(11Z)/18:1(9Z)/20:4(5Z,8Z,11Z,14Z)); TG(20:1(11Z)/18:1(9Z)/22:2(13Z,16Z)); TG(20:1(11Z)/18:1(9Z)/22:4(7Z,10Z,13Z,16Z)); TG(20:1(11Z)/18:1(9Z)/22:5(4Z,7Z,10Z,13Z,16Z)); TG(20:1(11Z)/18:1(9Z)/18:3(9Z,12Z,15Z)); TG(20:1(11Z)/18:1(9Z)/18:4(6Z,9Z,12Z,15Z)); TG(20:1(11Z)/18:1(9Z)/20:4(8Z,11Z,14Z,17Z)); TG(20:1(11Z)/18:1(9Z)/20:5(5Z,8Z,11Z,14Z,17Z)); TG(20:1(11Z)/18:1(9Z)/22:5(7Z,10Z,13Z,16Z,19Z)); TG(20:1(11Z)/18:1(9Z)/22:6(4Z,7Z,10Z,13Z,16Z,19Z)); TG(20:1(11Z)/18:1(9Z)/O-18:0); TG(20:1(11Z)/20:1(11Z)/20:3(5Z,8Z,11Z)); TG(20:1(11Z)/20:1(11Z)/22:1(13Z)); TG(20:1(11Z)/20:1(11Z)/24:1(15Z)); TG(20:1(11Z)/20:1(11Z)/18:2(9Z,12Z)); TG(20:1(11Z)/20:1(11Z)/18:3(6Z,9Z,12Z)); TG(20:1(11Z)/20:1(11Z)/20:2n6); TG(20:1(11Z)/20:1(11Z)/20:3n6); TG(20:1(11Z)/20:1(11Z)/22:2(13Z,16Z)); TG(20:1(11Z)/20:1(11Z)/22:4(7Z,10Z,13Z,16Z)); TG(20:1(11Z)/20:1(11Z)/22:5(4Z,7Z,10Z,13Z,16Z)); TG(20:1(11Z)/20:1(11Z)/18:3(9Z,12Z,15Z)); TG(20:1(11Z)/20:1(11Z)/18:4(6Z,9Z,12Z,15Z)); TG(20:1(11Z)/20:1(11Z)/20:4(8Z,11Z,14Z,17Z)); TG(20:1(11Z)/20:1(11Z)/20:5(5Z,8Z,11Z,14Z,17Z)); TG(20:1(11Z)/20:1(11Z)/22:5(7Z,10Z,13Z,16Z,19Z)); TG(20:1(11Z)/20:1(11Z)/22:6(4Z,7Z,10Z,13Z,16Z,19Z)); TG(20:1(11Z)/20:1(11Z)/O-18:0); TG(20:1(11Z)/20:3(5Z,8Z,11Z)/20:1(11Z)); TG(20:1(11Z)/20:3(5Z,8Z,11Z)/20:3(5Z,8Z,11Z)); TG(20:1(11Z)/20:3(5Z,8Z,11Z)/22:1(13Z)); TG(20:1(11Z)/20:3(5Z,8Z,11Z)/24:1(15Z)); TG(20:1(11Z)/20:3(5Z,8Z,11Z)/18:2(9Z,12Z)); TG(20:1(11Z)/20:3(5Z,8Z,11Z)/18:3(6Z,9Z,12Z)); TG(20:1(11Z)/20:3(5Z,8Z,11Z)/20:2n6); TG(20:1(11Z)/20:3(5Z,8Z,11Z)/20:3n6); TG(20:1(11Z)/20:3(5Z,8Z,11Z)/20:4(5Z,8Z,11Z,14Z)); TG(20:1(11Z)/20:3(5Z,8Z,11Z)/22:2(13Z,16Z)); TG(20:1(11Z)/20:3(5Z,8Z,11Z)/22:4(7Z,10Z,13Z,16Z)); TG(20:1(11Z)/20:3(5Z,8Z,11Z)/22:5(4Z,7Z,10Z,13Z,16Z)); TG(20:1(11Z)/20:3(5Z,8Z,11Z)/18:3(9Z,12Z,15Z)); TG(20:1(11Z)/20:3(5Z,8Z,11Z)/18:4(6Z,9Z,12Z,15Z)); TG(20:1(11Z)/20:3(5Z,8Z,11Z)/20:4(8Z,11Z,14Z,17Z)); TG(20:1(11Z)/20:3(5Z,8Z,11Z)/20:5(5Z,8Z,11Z,14Z,17Z)); TG(20:1(11Z)/20:3(5Z,8Z,11Z)/22:5(7Z,10Z,13Z,16Z,19Z)); TG(20:1(11Z)/20:3(5Z,8Z,11Z)/22:6(4Z,7Z,10Z,13Z,16Z,19Z)); TG(20:1(11Z)/20:3(5Z,8Z,11Z)/O-18:0); TG(20:1(11Z)/22:1(13Z)/20:1(11Z)); TG(20:1(11Z)/22:1(13Z)/20:3(5Z,8Z,11Z)); TG(20:1(11Z)/22:1(13Z)/22:1(13Z)); TG(20:1(11Z)/22:1(13Z)/24:1(15Z)); TG(20:1(11Z)/22:1(13Z)/18:2(9Z,12Z)); TG(20:1(11Z)/22:1(13Z)/18:3(6Z,9Z,12Z)); TG(20:1(11Z)/22:1(13Z)/20:2n6); TG(20:1(11Z)/22:1(13Z)/20:3n6); TG(20:1(11Z)/22:1(13Z)/20:4(5Z,8Z,11Z,14Z)); TG(20:1(11Z)/22:1(13Z)/22:2(13Z,16Z)); TG(20:1(11Z)/22:1(13Z)/22:4(7Z,10Z,13Z,16Z)); TG(20:1(11Z)/22:1(13Z)/22:5(4Z,7Z,10Z,13Z,16Z)); TG(20:1(11Z)/22:1(13Z)/18:3(9Z,12Z,15Z)); TG(20:1(11Z)/22:1(13Z)/18:4(6Z,9Z,12Z,15Z)); TG(20:1(11Z)/22:1(13Z)/20:4(8Z,11Z,14Z,17Z)); TG(20:1(11Z)/22:1(13Z)/20:5(5Z,8Z,11Z,14Z,17Z)); TG(20:1(11Z)/22:1(13Z)/22:5(7Z,10Z,13Z,16Z,19Z)); TG(20:1(11Z)/22:1(13Z)/22:6(4Z,7Z,10Z,13Z,16Z,19Z)); TG(20:1(11Z)/22:1(13Z)/O-18:0); TG(20:1(11Z)/24:1(15Z)/20:1(11Z)); TG(20:1(11Z)/24:1(15Z)/20:3(5Z,8Z,11Z)); TG(20:1(11Z)/24:1(15Z)/22:1(13Z)); TG(20:1(11Z)/24:1(15Z)/24:1(15Z)); TG(20:1(11Z)/24:1(15Z)/18:2(9Z,12Z)); TG(20:1(11Z)/24:1(15Z)/18:3(6Z,9Z,12Z)); TG(20:1(11Z)/24:1(15Z)/20:2n6); TG(20:1(11Z)/24:1(15Z)/20:3n6); TG(20:1(11Z)/24:1(15Z)/20:4(5Z,8Z,11Z,14Z)); TG(20:1(11Z)/24:1(15Z)/22:2(13Z,16Z)); TG(20:1(11Z)/24:1(15Z)/22:4(7Z,10Z,13Z,16Z)); TG(20:1(11Z)/24:1(15Z)/22:5(4Z,7Z,10Z,13Z,16Z)); TG(20:1(11Z)/24:1(15Z)/18:3(9Z,12Z,15Z)); TG(20:1(11Z)/24:1(15Z)/18:4(6Z,9Z,12Z,15Z)); TG(20:1(11Z)/24:1(15Z)/20:4(8Z,11Z,14Z,17Z)); TG(20:1(11Z)/24:1(15Z)/20:5(5Z,8Z,11Z,14Z,17Z)); TG(20:1(11Z)/24:1(15Z)/22:5(7Z,10Z,13Z,16Z,19Z)); TG(20:1(11Z)/24:1(15Z)/22:6(4Z,7Z,10Z,13Z,16Z,19Z)); TG(20:1(11Z)/24:1(15Z)/O-18:0); TG(20:1(11Z)/18:2(9Z,12Z)/20:1(11Z)); TG(20:1(11Z)/18:2(9Z,12Z)/20:3(5Z,8Z,11Z)); TG(20:1(11Z)/18:2(9Z,12Z)/22:1(13Z)); TG(20:1(11Z)/18:2(9Z,12Z)/24:1(15Z)); TG(20:1(11Z)/18:2(9Z,12Z)/18:2(9Z,12Z)); TG(20:1(11Z)/18:2(9Z,12Z)/18:3(6Z,9Z,12Z)); TG(20:1(11Z)/18:2(9Z,12Z)/20:2n6); TG(20:1(11Z)/18:2(9Z,12Z)/20:3n6); TG(20:1(11Z)/18:2(9Z,12Z)/20:4(5Z,8Z,11Z,14Z)); TG(20:1(11Z)/18:2(9Z,12Z)/22:2(13Z,16Z)); TG(20:1(11Z)/18:2(9Z,12Z)/22:4(7Z,10Z,13Z,16Z)); TG(20:1(11Z)/18:2(9Z,12Z)/22:5(4Z,7Z,10Z,13Z,16Z)); TG(20:1(11Z)/18:2(9Z,12Z)/18:3(9Z,12Z,15Z)); TG(20:1(11Z)/18:2(9Z,12Z)/18:4(6Z,9Z,12Z,15Z)); TG(20:1(11Z)/18:2(9Z,12Z)/20:4(8Z,11Z,14Z,17Z)); TG(20:1(11Z)/18:2(9Z,12Z)/20:5(5Z,8Z,11Z,14Z,17Z)); TG(20:1(11Z)/18:2(9Z,12Z)/22:5(7Z,10Z,13Z,16Z,19Z)); TG(20:1(11Z)/18:2(9Z,12Z)/22:6(4Z,7Z,10Z,13Z,16Z,19Z)); TG(20:1(11Z)/18:2(9Z,12Z)/O-18:0); TG(20:1(11Z)/18:3(6Z,9Z,12Z)/20:1(11Z)); TG(20:1(11Z)/18:3(6Z,9Z,12Z)/20:3(5Z,8Z,11Z)); TG(20:1(11Z)/18:3(6Z,9Z,12Z)/22:1(13Z)); TG(20:1(11Z)/18:3(6Z,9Z,12Z)/24:1(15Z)); TG(20:1(11Z)/18:3(6Z,9Z,12Z)/18:2(9Z,12Z)); TG(20:1(11Z)/18:3(6Z,9Z,12Z)/18:3(6Z,9Z,12Z)); TG(20:1(11Z)/18:3(6Z,9Z,12Z)/20:2n6); TG(20:1(11Z)/18:3(6Z,9Z,12Z)/20:3n6); TG(20:1(11Z)/18:3(6Z,9Z,12Z)/20:4(5Z,8Z,11Z,14Z)); TG(20:1(11Z)/18:3(6Z,9Z,12Z)/22:2(13Z,16Z)); TG(20:1(11Z)/18:3(6Z,9Z,12Z)/22:4(7Z,10Z,13Z,16Z)); TG(20:1(11Z)/18:3(6Z,9Z,12Z)/22:5(4Z,7Z,10Z,13Z,16Z)); TG(20:1(11Z)/18:3(6Z,9Z,12Z)/18:3(9Z,12Z,15Z)); TG(20:1(11Z)/18:3(6Z,9Z,12Z)/18:4(6Z,9Z,12Z,15Z)); TG(20:1(11Z)/18:3(6Z,9Z,12Z)/20:4(8Z,11Z,14Z,17Z)); TG(20:1(11Z)/18:3(6Z,9Z,12Z)/20:5(5Z,8Z,11Z,14Z,17Z)); TG(20:1(11Z)/18:3(6Z,9Z,12Z)/22:5(7Z,10Z,13Z,16Z,19Z)); TG(20:1(11Z)/18:3(6Z,9Z,12Z)/22:6(4Z,7Z,10Z,13Z,16Z,19Z)); TG(20:1(11Z)/18:3(6Z,9Z,12Z)/O-18:0); TG(20:1(11Z)/20:2n6/20:1(11Z)); TG(20:1(11Z)/20:2n6/20:3(5Z,8Z,11Z)); TG(20:1(11Z)/20:2n6/22:1(13Z)); TG(20:1(11Z)/20:2n6/24:1(15Z)); TG(20:1(11Z)/20:2n6/18:2(9Z,12Z)); TG(20:1(11Z)/20:2n6/18:3(6Z,9Z,12Z)); TG(20:1(11Z)/20:2n6/20:2n6); TG(20:1(11Z)/20:2n6/20:3n6); TG(20:1(11Z)/20:2n6/20:4(5Z,8Z,11Z,14Z)); TG(20:1(11Z)/20:2n6/22:2(13Z,16Z)); TG(20:1(11Z)/20:2n6/22:4(7Z,10Z,13Z,16Z)); TG(20:1(11Z)/20:2n6/22:5(4Z,7Z,10Z,13Z,16Z)); TG(20:1(11Z)/20:2n6/18:3(9Z,12Z,15Z)); TG(20:1(11Z)/20:2n6/18:4(6Z,9Z,12Z,15Z)); TG(20:1(11Z)/20:2n6/20:4(8Z,11Z,14Z,17Z)); TG(20:1(11Z)/20:2n6/20:5(5Z,8Z,11Z,14Z,17Z)); TG(20:1(11Z)/20:2n6/22:5(7Z,10Z,13Z,16Z,19Z)); TG(20:1(11Z)/20:2n6/22:6(4Z,7Z,10Z,13Z,16Z,19Z)); TG(20:1(11Z)/20:2n6/O-18:0); TG(20:1(11Z)/20:3n6/20:1(11Z)); TG(20:1(11Z)/20:3n6/20:3(5Z,8Z,11Z)); TG(20:1(11Z)/20:3n6/22:1(13Z)); TG(20:1(11Z)/20:3n6/24:1(15Z)); TG(20:1(11Z)/20:3n6/18:2(9Z,12Z)); TG(20:1(11Z)/20:3n6/18:3(6Z,9Z,12Z)); TG(20:1(11Z)/20:3n6/20:2n6); TG(20:1(11Z)/20:3n6/20:3n6); TG(20:1(11Z)/20:3n6/20:4(5Z,8Z,11Z,14Z)); TG(20:1(11Z)/20:3n6/22:2(13Z,16Z)); TG(20:1(11Z)/20:3n6/22:4(7Z,10Z,13Z,16Z)); TG(20:1(11Z)/20:3n6/22:5(4Z,7Z,10Z,13Z,16Z)); TG(20:1(11Z)/20:3n6/18:3(9Z,12Z,15Z)); TG(20:1(11Z)/20:3n6/18:4(6Z,9Z,12Z,15Z)); TG(20:1(11Z)/20:3n6/20:4(8Z,11Z,14Z,17Z)); TG(20:1(11Z)/20:3n6/20:5(5Z,8Z,11Z,14Z,17Z)); TG(20:1(11Z)/20:3n6/22:5(7Z,10Z,13Z,16Z,19Z)); TG(20:1(11Z)/20:3n6/22:6(4Z,7Z,10Z,13Z,16Z,19Z)); TG(20:1(11Z)/20:3n6/O-18:0); TG(20:1(11Z)/20:4(5Z,8Z,11Z,14Z)/20:1(11Z)); TG(20:1(11Z)/20:4(5Z,8Z,11Z,14Z)/20:3(5Z,8Z,11Z)); TG(20:1(11Z)/20:4(5Z,8Z,11Z,14Z)/22:1(13Z)); TG(20:1(11Z)/20:4(5Z,8Z,11Z,14Z)/24:1(15Z)); TG(20:1(11Z)/20:4(5Z,8Z,11Z,14Z)/18:2(9Z,12Z)); TG(20:1(11Z)/20:4(5Z,8Z,11Z,14Z)/18:3(6Z,9Z,12Z)); TG(20:1(11Z)/20:4(5Z,8Z,11Z,14Z)/20:2n6); TG(20:1(11Z)/20:4(5Z,8Z,11Z,14Z)/20:3n6); TG(20:1(11Z)/20:4(5Z,8Z,11Z,14Z)/22:2(13Z,16Z)); TG(20:1(11Z)/20:4(5Z,8Z,11Z,14Z)/22:4(7Z,10Z,13Z,16Z)); TG(20:1(11Z)/20:4(5Z,8Z,11Z,14Z)/22:5(4Z,7Z,10Z,13Z,16Z)); TG(20:1(11Z)/20:4(5Z,8Z,11Z,14Z)/18:3(9Z,12Z,15Z)); TG(20:1(11Z)/20:4(5Z,8Z,11Z,14Z)/18:4(6Z,9Z,12Z,15Z)); TG(20:1(11Z)/20:4(5Z,8Z,11Z,14Z)/20:4(8Z,11Z,14Z,17Z)); TG(20:1(11Z)/20:4(5Z,8Z,11Z,14Z)/20:5(5Z,8Z,11Z,14Z,17Z)); TG(20:1(11Z)/20:4(5Z,8Z,11Z,14Z)/22:5(7Z,10Z,13Z,16Z,19Z)); TG(20:1(11Z)/20:4(5Z,8Z,11Z,14Z)/22:6(4Z,7Z,10Z,13Z,16Z,19Z)); TG(20:1(11Z)/20:4(5Z,8Z,11Z,14Z)/O-18:0); TG(20:1(11Z)/22:2(13Z,16Z)/20:1(11Z)); TG(20:1(11Z)/22:2(13Z,16Z)/20:3(5Z,8Z,11Z)); TG(20:1(11Z)/22:2(13Z,16Z)/22:1(13Z)); TG(20:1(11Z)/22:2(13Z,16Z)/24:1(15Z)); TG(20:1(11Z)/22:2(13Z,16Z)/18:2(9Z,12Z)); TG(20:1(11Z)/22:2(13Z,16Z)/18:3(6Z,9Z,12Z)); TG(20:1(11Z)/22:2(13Z,16Z)/20:2n6); TG(20:1(11Z)/22:2(13Z,16Z)/20:3n6); TG(20:1(11Z)/22:2(13Z,16Z)/20:4(5Z,8Z,11Z,14Z)); TG(20:1(11Z)/22:2(13Z,16Z)/22:2(13Z,16Z)); TG(20:1(11Z)/22:2(13Z,16Z)/22:4(7Z,10Z,13Z,16Z)); TG(20:1(11Z)/22:2(13Z,16Z)/22:5(4Z,7Z,10Z,13Z,16Z)); TG(20:1(11Z)/22:2(13Z,16Z)/18:3(9Z,12Z,15Z)); TG(20:1(11Z)/22:2(13Z,16Z)/18:4(6Z,9Z,12Z,15Z)); TG(20:1(11Z)/22:2(13Z,16Z)/20:4(8Z,11Z,14Z,17Z)); TG(20:1(11Z)/22:2(13Z,16Z)/20:5(5Z,8Z,11Z,14Z,17Z)); TG(20:1(11Z)/22:2(13Z,16Z)/22:5(7Z,10Z,13Z,16Z,19Z)); TG(20:1(11Z)/22:2(13Z,16Z)/22:6(4Z,7Z,10Z,13Z,16Z,19Z)); TG(20:1(11Z)/22:2(13Z,16Z)/O-18:0); TG(20:1(11Z)/22:4(7Z,10Z,13Z,16Z)/20:1(11Z)); TG(20:1(11Z)/22:4(7Z,10Z,13Z,16Z)/20:3(5Z,8Z,11Z)); TG(20:1(11Z)/22:4(7Z,10Z,13Z,16Z)/22:1(13Z)); TG(20:1(11Z)/22:4(7Z,10Z,13Z,16Z)/24:1(15Z)); TG(20:1(11Z)/22:4(7Z,10Z,13Z,16Z)/18:2(9Z,12Z)); TG(20:1(11Z)/22:4(7Z,10Z,13Z,16Z)/18:3(6Z,9Z,12Z)); TG(20:1(11Z)/22:4(7Z,10Z,13Z,16Z)/20:2n6); TG(20:1(11Z)/22:4(7Z,10Z,13Z,16Z)/20:3n6); TG(20:1(11Z)/22:4(7Z,10Z,13Z,16Z)/20:4(5Z,8Z,11Z,14Z)); TG(20:1(11Z)/22:4(7Z,10Z,13Z,16Z)/22:2(13Z,16Z)); TG(20:1(11Z)/22:4(7Z,10Z,13Z,16Z)/22:4(7Z,10Z,13Z,16Z)); TG(20:1(11Z)/22:4(7Z,10Z,13Z,16Z)/22:5(4Z,7Z,10Z,13Z,16Z)); TG(20:1(11Z)/22:4(7Z,10Z,13Z,16Z)/18:3(9Z,12Z,15Z)); TG(20:1(11Z)/22:4(7Z,10Z,13Z,16Z)/18:4(6Z,9Z,12Z,15Z)); TG(20:1(11Z)/22:4(7Z,10Z,13Z,16Z)/20:4(8Z,11Z,14Z,17Z)); TG(20:1(11Z)/22:4(7Z,10Z,13Z,16Z)/20:5(5Z,8Z,11Z,14Z,17Z)); TG(20:1(11Z)/22:4(7Z,10Z,13Z,16Z)/22:5(7Z,10Z,13Z,16Z,19Z)); TG(20:1(11Z)/22:4(7Z,10Z,13Z,16Z)/22:6(4Z,7Z,10Z,13Z,16Z,19Z)); TG(20:1(11Z)/22:4(7Z,10Z,13Z,16Z)/O-18:0); TG(20:1(11Z)/22:5(4Z,7Z,10Z,13Z,16Z)/20:1(11Z)); TG(20:1(11Z)/22:5(4Z,7Z,10Z,13Z,16Z)/20:3(5Z,8Z,11Z)); TG(20:1(11Z)/22:5(4Z,7Z,10Z,13Z,16Z)/22:1(13Z)); TG(20:1(11Z)/22:5(4Z,7Z,10Z,13Z,16Z)/24:1(15Z)); TG(20:1(11Z)/22:5(4Z,7Z,10Z,13Z,16Z)/18:2(9Z,12Z)); TG(20:1(11Z)/22:5(4Z,7Z,10Z,13Z,16Z)/18:3(6Z,9Z,12Z)); TG(20:1(11Z)/22:5(4Z,7Z,10Z,13Z,16Z)/20:2n6); TG(20:1(11Z)/22:5(4Z,7Z,10Z,13Z,16Z)/20:3n6); TG(20:1(11Z)/22:5(4Z,7Z,10Z,13Z,16Z)/20:4(5Z,8Z,11Z,14Z)); TG(20:1(11Z)/22:5(4Z,7Z,10Z,13Z,16Z)/22:2(13Z,16Z)); TG(20:1(11Z)/22:5(4Z,7Z,10Z,13Z,16Z)/22:4(7Z,10Z,13Z,16Z)); TG(20:1(11Z)/22:5(4Z,7Z,10Z,13Z,16Z)/22:5(4Z,7Z,10Z,13Z,16Z)); TG(20:1(11Z)/22:5(4Z,7Z,10Z,13Z,16Z)/18:3(9Z,12Z,15Z)); TG(20:1(11Z)/22:5(4Z,7Z,10Z,13Z,16Z)/18:4(6Z,9Z,12Z,15Z)); TG(20:1(11Z)/22:5(4Z,7Z,10Z,13Z,16Z)/20:4(8Z,11Z,14Z,17Z)); TG(20:1(11Z)/22:5(4Z,7Z,10Z,13Z,16Z)/20:5(5Z,8Z,11Z,14Z,17Z)); TG(20:1(11Z)/22:5(4Z,7Z,10Z,13Z,16Z)/22:5(7Z,10Z,13Z,16Z,19Z)); TG(20:1(11Z)/22:5(4Z,7Z,10Z,13Z,16Z)/22:6(4Z,7Z,10Z,13Z,16Z,19Z)); TG(20:1(11Z)/22:5(4Z,7Z,10Z,13Z,16Z)/O-18:0); TG(20:1(11Z)/18:3(9Z,12Z,15Z)/20:1(11Z)); TG(20:1(11Z)/18:3(9Z,12Z,15Z)/20:3(5Z,8Z,11Z)); TG(20:1(11Z)/18:3(9Z,12Z,15Z)/22:1(13Z)); TG(20:1(11Z)/18:3(9Z,12Z,15Z)/24:1(15Z)); TG(20:1(11Z)/18:3(9Z,12Z,15Z)/18:2(9Z,12Z)); TG(20:1(11Z)/18:3(9Z,12Z,15Z)/18:3(6Z,9Z,12Z)); TG(20:1(11Z)/18:3(9Z,12Z,15Z)/20:2n6); TG(20:1(11Z)/18:3(9Z,12Z,15Z)/20:3n6); TG(20:1(11Z)/18:3(9Z,12Z,15Z)/20:4(5Z,8Z,11Z,14Z)); TG(20:1(11Z)/18:3(9Z,12Z,15Z)/22:2(13Z,16Z)); TG(20:1(11Z)/18:3(9Z,12Z,15Z)/22:4(7Z,10Z,13Z,16Z)); TG(20:1(11Z)/18:3(9Z,12Z,15Z)/22:5(4Z,7Z,10Z,13Z,16Z)); TG(20:1(11Z)/18:3(9Z,12Z,15Z)/18:3(9Z,12Z,15Z)); TG(20:1(11Z)/18:3(9Z,12Z,15Z)/18:4(6Z,9Z,12Z,15Z)); TG(20:1(11Z)/18:3(9Z,12Z,15Z)/20:4(8Z,11Z,14Z,17Z)); TG(20:1(11Z)/18:3(9Z,12Z,15Z)/20:5(5Z,8Z,11Z,14Z,17Z)); TG(20:1(11Z)/18:3(9Z,12Z,15Z)/22:5(7Z,10Z,13Z,16Z,19Z)); TG(20:1(11Z)/18:3(9Z,12Z,15Z)/22:6(4Z,7Z,10Z,13Z,16Z,19Z)); TG(20:1(11Z)/18:3(9Z,12Z,15Z)/O-18:0); TG(20:1(11Z)/18:4(6Z,9Z,12Z,15Z)/20:1(11Z)); TG(20:1(11Z)/18:4(6Z,9Z,12Z,15Z)/20:3(5Z,8Z,11Z)); TG(20:1(11Z)/18:4(6Z,9Z,12Z,15Z)/22:1(13Z)); TG(20:1(11Z)/18:4(6Z,9Z,12Z,15Z)/24:1(15Z)); TG(20:1(11Z)/18:4(6Z,9Z,12Z,15Z)/18:2(9Z,12Z)); TG(20:1(11Z)/18:4(6Z,9Z,12Z,15Z)/18:3(6Z,9Z,12Z)); TG(20:1(11Z)/18:4(6Z,9Z,12Z,15Z)/20:2n6); TG(20:1(11Z)/18:4(6Z,9Z,12Z,15Z)/20:3n6); TG(20:1(11Z)/18:4(6Z,9Z,12Z,15Z)/20:4(5Z,8Z,11Z,14Z)); TG(20:1(11Z)/18:4(6Z,9Z,12Z,15Z)/22:2(13Z,16Z)); TG(20:1(11Z)/18:4(6Z,9Z,12Z,15Z)/22:4(7Z,10Z,13Z,16Z)); TG(20:1(11Z)/18:4(6Z,9Z,12Z,15Z)/22:5(4Z,7Z,10Z,13Z,16Z)); TG(20:1(11Z)/18:4(6Z,9Z,12Z,15Z)/18:3(9Z,12Z,15Z)); TG(20:1(11Z)/18:4(6Z,9Z,12Z,15Z)/18:4(6Z,9Z,12Z,15Z)); TG(20:1(11Z)/18:4(6Z,9Z,12Z,15Z)/20:4(8Z,11Z,14Z,17Z)); TG(20:1(11Z)/18:4(6Z,9Z,12Z,15Z)/20:5(5Z,8Z,11Z,14Z,17Z)); TG(20:1(11Z)/18:4(6Z,9Z,12Z,15Z)/22:5(7Z,10Z,13Z,16Z,19Z)); TG(20:1(11Z)/18:4(6Z,9Z,12Z,15Z)/22:6(4Z,7Z,10Z,13Z,16Z,19Z)); TG(20:1(11Z)/18:4(6Z,9Z,12Z,15Z)/O-18:0); TG(20:1(11Z)/20:4(8Z,11Z,14Z,17Z)/20:1(11Z)); TG(20:1(11Z)/20:4(8Z,11Z,14Z,17Z)/20:3(5Z,8Z,11Z)); TG(20:1(11Z)/20:4(8Z,11Z,14Z,17Z)/22:1(13Z)); TG(20:1(11Z)/20:4(8Z,11Z,14Z,17Z)/24:1(15Z)); TG(20:1(11Z)/20:4(8Z,11Z,14Z,17Z)/18:2(9Z,12Z)); TG(20:1(11Z)/20:4(8Z,11Z,14Z,17Z)/18:3(6Z,9Z,12Z)); TG(20:1(11Z)/20:4(8Z,11Z,14Z,17Z)/20:2n6); TG(20:1(11Z)/20:4(8Z,11Z,14Z,17Z)/20:3n6); TG(20:1(11Z)/20:4(8Z,11Z,14Z,17Z)/20:4(5Z,8Z,11Z,14Z)); TG(20:1(11Z)/20:4(8Z,11Z,14Z,17Z)/22:2(13Z,16Z)); TG(20:1(11Z)/20:4(8Z,11Z,14Z,17Z)/22:4(7Z,10Z,13Z,16Z)); TG(20:1(11Z)/20:4(8Z,11Z,14Z,17Z)/22:5(4Z,7Z,10Z,13Z,16Z)); TG(20:1(11Z)/20:4(8Z,11Z,14Z,17Z)/18:3(9Z,12Z,15Z)); TG(20:1(11Z)/20:4(8Z,11Z,14Z,17Z)/18:4(6Z,9Z,12Z,15Z)); TG(20:1(11Z)/20:4(8Z,11Z,14Z,17Z)/20:4(8Z,11Z,14Z,17Z)); TG(20:1(11Z)/20:4(8Z,11Z,14Z,17Z)/20:5(5Z,8Z,11Z,14Z,17Z)); TG(20:1(11Z)/20:4(8Z,11Z,14Z,17Z)/22:5(7Z,10Z,13Z,16Z,19Z)); TG(20:1(11Z)/20:4(8Z,11Z,14Z,17Z)/22:6(4Z,7Z,10Z,13Z,16Z,19Z)); TG(20:1(11Z)/20:4(8Z,11Z,14Z,17Z)/O-18:0); TG(20:1(11Z)/20:5(5Z,8Z,11Z,14Z,17Z)/20:1(11Z)); TG(20:1(11Z)/20:5(5Z,8Z,11Z,14Z,17Z)/20:3(5Z,8Z,11Z)); TG(20:1(11Z)/20:5(5Z,8Z,11Z,14Z,17Z)/22:1(13Z)); TG(20:1(11Z)/20:5(5Z,8Z,11Z,14Z,17Z)/24:1(15Z)); TG(20:1(11Z)/20:5(5Z,8Z,11Z,14Z,17Z)/18:2(9Z,12Z)); TG(20:1(11Z)/20:5(5Z,8Z,11Z,14Z,17Z)/18:3(6Z,9Z,12Z)); TG(20:1(11Z)/20:5(5Z,8Z,11Z,14Z,17Z)/20:2n6); TG(20:1(11Z)/20:5(5Z,8Z,11Z,14Z,17Z)/20:3n6); TG(20:1(11Z)/20:5(5Z,8Z,11Z,14Z,17Z)/20:4(5Z,8Z,11Z,14Z)); TG(20:1(11Z)/20:5(5Z,8Z,11Z,14Z,17Z)/22:2(13Z,16Z)); TG(20:1(11Z)/20:5(5Z,8Z,11Z,14Z,17Z)/22:4(7Z,10Z,13Z,16Z)); TG(20:1(11Z)/20:5(5Z,8Z,11Z,14Z,17Z)/22:5(4Z,7Z,10Z,13Z,16Z)); TG(20:1(11Z)/20:5(5Z,8Z,11Z,14Z,17Z)/18:3(9Z,12Z,15Z)); TG(20:1(11Z)/20:5(5Z,8Z,11Z,14Z,17Z)/18:4(6Z,9Z,12Z,15Z)); TG(20:1(11Z)/20:5(5Z,8Z,11Z,14Z,17Z)/20:4(8Z,11Z,14Z,17Z)); TG(20:1(11Z)/20:5(5Z,8Z,11Z,14Z,17Z)/20:5(5Z,8Z,11Z,14Z,17Z)); TG(20:1(11Z)/20:5(5Z,8Z,11Z,14Z,17Z)/22:5(7Z,10Z,13Z,16Z,19Z)); TG(20:1(11Z)/20:5(5Z,8Z,11Z,14Z,17Z)/22:6(4Z,7Z,10Z,13Z,16Z,19Z)); TG(20:1(11Z)/20:5(5Z,8Z,11Z,14Z,17Z)/O-18:0); TG(20:1(11Z)/22:5(7Z,10Z,13Z,16Z,19Z)/20:1(11Z)); TG(20:1(11Z)/22:5(7Z,10Z,13Z,16Z,19Z)/20:3(5Z,8Z,11Z)); TG(20:1(11Z)/22:5(7Z,10Z,13Z,16Z,19Z)/22:1(13Z)); TG(20:1(11Z)/22:5(7Z,10Z,13Z,16Z,19Z)/24:1(15Z)); TG(20:1(11Z)/22:5(7Z,10Z,13Z,16Z,19Z)/18:2(9Z,12Z)); TG(20:1(11Z)/22:5(7Z,10Z,13Z,16Z,19Z)/18:3(6Z,9Z,12Z)); TG(20:1(11Z)/22:5(7Z,10Z,13Z,16Z,19Z)/20:2n6); TG(20:1(11Z)/22:5(7Z,10Z,13Z,16Z,19Z)/20:3n6); TG(20:1(11Z)/22:5(7Z,10Z,13Z,16Z,19Z)/20:4(5Z,8Z,11Z,14Z)); TG(20:1(11Z)/22:5(7Z,10Z,13Z,16Z,19Z)/22:2(13Z,16Z)); TG(20:1(11Z)/22:5(7Z,10Z,13Z,16Z,19Z)/22:4(7Z,10Z,13Z,16Z)); TG(20:1(11Z)/22:5(7Z,10Z,13Z,16Z,19Z)/22:5(4Z,7Z,10Z,13Z,16Z)); TG(20:1(11Z)/22:5(7Z,10Z,13Z,16Z,19Z)/18:3(9Z,12Z,15Z)); TG(20:1(11Z)/22:5(7Z,10Z,13Z,16Z,19Z)/18:4(6Z,9Z,12Z,15Z)); TG(20:1(11Z)/22:5(7Z,10Z,13Z,16Z,19Z)/20:4(8Z,11Z,14Z,17Z)); TG(20:1(11Z)/22:5(7Z,10Z,13Z,16Z,19Z)/20:5(5Z,8Z,11Z,14Z,17Z)); TG(20:1(11Z)/22:5(7Z,10Z,13Z,16Z,19Z)/22:5(7Z,10Z,13Z,16Z,19Z)); TG(20:1(11Z)/22:5(7Z,10Z,13Z,16Z,19Z)/22:6(4Z,7Z,10Z,13Z,16Z,19Z)); TG(20:1(11Z)/22:5(7Z,10Z,13Z,16Z,19Z)/O-18:0); TG(20:1(11Z)/22:6(4Z,7Z,10Z,13Z,16Z,19Z)/20:1(11Z)); TG(20:1(11Z)/22:6(4Z,7Z,10Z,13Z,16Z,19Z)/20:3(5Z,8Z,11Z)); TG(20:1(11Z)/22:6(4Z,7Z,10Z,13Z,16Z,19Z)/22:1(13Z)); TG(20:1(11Z)/22:6(4Z,7Z,10Z,13Z,16Z,19Z)/24:1(15Z))

Protein: Monoglyceride lipase (gene MGLL, UniProt Q99685, HMDBP00314); also called HU-K5, Lysophospholipase homolog, Lysophospholipase-like, MGL, Monoacylglycerol lipase, MAGL (part 15 of 27)